One subsystem of 1496.2554.PATRIC.KEGGprot.bhi (csbl/cdifficile_diet_interactions), a genome-scale metabolic model of an organism or community that the file does not name: 10 reactions and 15 genes.
The model file names no subsystems; reactions are grouped by the subsystem or pathway that their identifiers have in BiGG, VMH, KEGG or MetaCyc, so a group may be only a fragment of its pathway.
The model names genes by KEGG entries, such as bha:BH0497. These are probably homologs, not this organism's own genes.

reaction | equation | compartment | EC | gene rule | PMID
5-amino-6-(5-phosphoribitylamino)uracil phosphatase | 5-Amino-6--5-phosphoribitylaminouracil + H2O => 4--1-D-Ribitylamino-5-aminouracil + Phosphate | cytosol | 3.1.3.-, 3.1.3.104 | bha:BH0497 or fpd:CTM68_09610 or vhl:BME96_15615 or bso:BSNT_06749 or ebm:SG0102_09960 or erm:EYR00_04730 | -
5-amino-6-(D-ribitylamino)uracil butanedionetransferase | 3-4-dihydroxy-2-butanone4-phosphate + 4--1-D-Ribitylamino-5-aminouracil => 6-7-Dimethyl-8--1-D-ribityllumazine + 2 H2O + Phosphate + H+ | cytosol | 2.5.1.78 | cdf:CD630_16970 | -
6,7-Dimethyl-8-(1-D-ribityl)lumazine:6,7-dimethyl-8-(1-D-ribityl) | H+ + 2 6-7-Dimethyl-8--1-D-ribityllumazine => Riboflavin + 4--1-D-Ribitylamino-5-aminouracil | cytosol | 2.5.1.9 | cdf:CD630_16990 | -
ATP:riboflavin 5'-phosphotransferase | Riboflavin + ATP <=> ADP + FMN | cytosol | 2.7.1.26 | cdf:CD630_13150 or fsa:C5Q98_01020 or sbr:SY1_23010 or fpla:A4U99_08190 | -
ATP:FMN adenylyltransferase | ATP + FMN => PPi + FAD | cytosol | 2.7.7.2 | cdf:CD630_13150 or fsa:C5Q98_01020 or sbr:SY1_23010 or fpla:A4U99_08190 | -
Fmn Hydrolase | H2O + FMN => Phosphate + H+ + Riboflavin | cytosol | 3.1.3.-, 3.1.3.102, 3.1.3.2 | ebm:SG0102_09960 or erm:EYR00_04730 | -
5-Amino-6-(5-Phosphoribitylamino)Uracil:Nadp+ 1'-Oxidoreductase | NADP + 5-Amino-6--5-phosphoribitylaminouracil <=> NADPH + H+ + 5-Amino-6--5-phosphoribosylaminouracil | cytosol | 1.1.1.193 | cdf:CD630_17000 | -
3,4-Dihydroxy-2-butanone 4-phosphate synthase | D-Ribulose5-phosphate => Formate + H+ + 3-4-dihydroxy-2-butanone4-phosphate | cytosol | 4.1.99.12 | cdf:CD630_16980 | -
GTP 7,8-8,9-dihydrolase (diphosphate-forming) | 3 H2O + GTP => PPi + Formate + 3 H+ + 2,5-Diamino-6-(5'-phosphoribosylamino)-4-pyrimidineone | cytosol | 3.5.4.25 | cdf:CD630_16980 or arn:CGK93_10245 | -
2,5-Diamino-6-hydroxy-4-(5-phosphoribosylamino)-pyrimidine 2-aminohydrolase | 2,5-Diamino-6-(5'-phosphoribosylamino)-4-pyrimidineone + H2O + H+ => 5-Amino-6--5-phosphoribosylaminouracil + NH3 | cytosol | 3.5.4.26 | cdf:CD630_17000 | -

Subsystem: Riboflavin metabolism